Cardiolipin Biosynthesis CL(16:0/16:0/16:0/i-16:0) (SMP0280247)

Organism: Mus musculus
Category: Metabolite Pathway / Metabolic

Description:
Cardiolipin (CL) is an important component of the inner mitochondrial membrane where it constitutes about 20% of the total lipid composition. It is essential for the optimal function of numerous enzymes that are involved in mitochondrial energy metabolism (Wikipedia). Cardiolipin biosynthesis occurs mainly in the mitochondria, but there also exists an alternative synthesis route for CDP-diacylglycerol that takes place in the endoplasmic reticulum. This second route may supplement this pathway. All membrane-localized enzymes are coloured dark green in the image. First, dihydroxyacetone phosphate (or glycerone phosphate) from glycolysis is used by the cytosolic enzyme glycerol-3-phosphate dehydrogenase [NAD(+)] to synthesize sn-glycerol 3-phosphate. Second, the mitochondrial outer membrane enzyme glycerol-3-phosphate acyltransferase esterifies an acyl-group to the sn-1 position of sn-glycerol 3-phosphate to form 1-acyl-sn-glycerol 3-phosphate (lysophosphatidic acid or LPA). Third, the enzyme 1-acyl-sn-glycerol-3-phosphate acyltransferase converts LPA into phosphatidic acid (PA or 1,2-diacyl-sn-glycerol 3-phosphate) by esterifying an acyl-group to the sn-2 position of the glycerol backbone. PA is then transferred to the inner mitochondrial membrane to continue cardiolipin synthesis. Fourth, magnesium-dependent phosphatidate cytidylyltransferase catalyzes the conversion of PA into CDP-diacylglycerol. Fifth, CDP-diacylglycerol--glycerol-3-phosphate 3-phosphatidyltransferase synthesizes phosphatidylglycerophosphate (PGP). Sixth, phosphatidylglycerophosphatase and protein-tyrosine phosphatase dephosphorylates PGP to form phosphatidylglycerol (PG). Last, cardiolipin synthase catalyzes the synthesis of cardiolipin by transferring a phosphatidyl group from a second CDP-diacylglycerol to PG. It requires a divalent metal cation cofactor.

References:
PMID 3027100, PMID 3755721, PMID 3015943, PMID 1721057, PMID 16682971, PMID 16141072